output_orthofinder_from_LF82 (PaulineGHG/aucomana): thiamine salvage II
Organism: an organism or community that the file does not name
3 reactions and 3 genes.

1. hydroxyethylthiazole kinase (THIAZOLSYN3-RXN)
   ATP + 5-(2-hydroxyethyl)-4-methylthiazole -> H+ + ADP + 4-methyl-5-(2-phosphooxyethyl)thiazole  (cytosol)
   Genes: EC042_2336

2. Thiamine-phosphate pyrophosphorylase (THI-P-SYN-RXN)
   4-methyl-5-(2-phosphooxyethyl)thiazole + 4-amino-2-methyl-5-(diphosphooxymethyl)pyrimidine + H+ -> thiamine phosphate + diphosphate  (cytosol)
   Genes: EC042_4360

3. Thiamine-monophosphate kinase (THI-P-KIN-RXN)
   thiamine phosphate + ATP -> thiamine diphosphate + ADP  (cytosol)
   Genes: EC042_0452